Lactobacillus delbrueckii subsp. delbrueckii strain TUA4408L (Tjmoutinho/Lactobacillus): Starch and sucrose metabolism
Organism: Lactobacillus delbrueckii subsp. delbrueckii
10 reactions and 11 genes.
The model file names no subsystems; reactions are grouped by the subsystem or pathway that their identifiers have in BiGG, VMH, KEGG or MetaCyc, so a group may be only a fragment of its pathway.

- Phosphate + TRHL <=> D-Glucose + beta-D-Glucose 1-phosphate in the cytosol. alpha,alpha-Trehalose:orthophosphate beta-D-glucosyltransferase (EC 2.4.1.64), encoded by 83684_._7_._peg_._1264.
- Phosphate + Maltose <=> D-Glucose + beta-D-Glucose 1-phosphate in the cytosol. Maltose:phosphate 1-beta-D-glucosyltransferase (EC 2.4.1.8), encoded by 83684_._7_._peg_._1264.
- H2O + Trehalose 6-phosphate <=> D-Glucose + D-glucose-6-phosphate in the cytosol. alpha,alpha-Trehalose-6-phosphate phosphoglucohydrolase (EC 3.2.1.122, 3.2.1.93), encoded by 83684_._7_._peg_._809.
- H2O + Amylotriose <=> D-Glucose + Maltose in the cytosol. Maltodextrin glucosidase (maltotriose) (EC 2.4.1.8, 3.2.1.20), encoded by 83684_._7_._peg_._1262.
- H2O + Maltose => 2 D-Glucose in the cytosol. maltose glucohydrolase (EC 3.2.1.20), encoded by 83684_._7_._peg_._1262 or 83684_._7_._peg_._1270.
- beta-D-Glucose 1-phosphate <=> beta-D-Glucose 6-phosphate in the cytosol. beta-D-Glucose 1-phosphate 1,6-phosphomutase (EC 5.4.2.6), encoded by 83684_._7_._peg_._1265 or 83684_._7_._peg_._1265.
- H2O + maltose-6-phosphate => D-Glucose + D-glucose-6-phosphate in the cytosol. Maltose-6'-phosphate 6-phosphoglucohydrolase (EC 3.2.1.122), encoded by 83684_._7_._peg_._705.
- Phosphate + Sucrose <=> D-Fructose + Glucose-1-phosphate in the cytosol. sucrose:phosphate alpha-D-glucosyltransferase (EC 2.4.1.7), encoded by 83684_._7_._peg_._1131.
- ATP + Glucose-1-phosphate <=> PPi + ADPglucose in the cytosol. ATP:alpha-D-glucose-1-phosphate adenylyltransferase (EC 2.7.7.27), encoded by 83684_._7_._peg_._669 and 83684_._7_._peg_._670.
- H+ + Glucose-1-phosphate + 1,3-Bisphospho-D-glycerate <=> 3-Phosphoglycerate + alpha-D-glucose-1,6-biphosphate in the cytosol. 3-phospho-D-glyceroyl-phosphate:alpha-D-glucose-1-phosphate 6-phosphotransferase (EC 2.7.1.106), encoded by 83684_._7_._peg_._1844 or 83684_._7_._peg_._662.

Genes: 83684_._7_._peg_._1262, 83684_._7_._peg_._1270, 83684_._7_._peg_._669, 83684_._7_._peg_._670, 83684_._7_._peg_._1264, 83684_._7_._peg_._1844, 83684_._7_._peg_._662, 83684_._7_._peg_._1265, 83684_._7_._peg_._809, 83684_._7_._peg_._705, 83684_._7_._peg_._1131